Butanoate metabolism in Xanthomonas axonopodis pv. citri (strain 306)
Subsystem of Path2Models BMID000000141738, a genome-scale metabolic model of Xanthomonas axonopodis pv. citri (strain 306). It holds 28 reactions and 42 genes.
The model assigns no subsystems; reactions are grouped by the KEGG pathway of their KEGG reaction, so a group may be only a fragment of its pathway. Arrows are two-way because the pipeline did not curate directions.

- (R)-3-[(R)-3-hydroxybutanoyloxy]butanoate + Poly[(R)-3-hydroxybutanoate]x ⇌ H2O + poly(3-hydroxybutyrate) in the intracellular. R05118 (EC 3.1.1.75), encoded by XAC1400.
- CoA + poly(3-hydroxybutyrate) ⇌ (R)-3-hydroxybutanoyl-CoA(4-) in the intracellular. R04254 (EC 2.3.1.-), encoded by XAC2048.
- (R)-3-hydroxybutanoyl-CoA(4-) ⇌ (S)-3-hydroxybutanoyl-CoA(4-) in the intracellular. (S)-3-Hydroxybutanoyl-CoA 3-epimerase (EC 5.1.2.3), encoded by XAC1318.
- H(+) + NADH(2-) + acetoacetyl-CoA(4-) ⇌ (S)-3-hydroxybutanoyl-CoA(4-) + NAD(+) in the intracellular. (S)-3-Hydroxybutanoyl-CoA:NAD+ oxidoreductase (EC 1.1.1.157, 1.1.1.211, 1.1.1.35), encoded by XAC1318 or XAC2013.
- H2O + crotonoyl-CoA(4-) ⇌ (S)-3-hydroxybutanoyl-CoA(4-) in the intracellular. (S)-3-Hydroxybutanoyl-CoA hydro-lyase (EC 4.2.1.-, 4.2.1.116, 4.2.1.17, 4.2.1.55), encoded by XAC1318 or XAC1584 or MetaCyc_GH55_1315_MONOMER or MetaCyc_GH55_1584_MONOMER or MetaCyc_GH55_1853_MONOMER.
- H(+) + acetoacetyl-CoA(4-) + NADPH ⇌ (S)-3-hydroxybutanoyl-CoA(4-) + NADP(+) in the intracellular. (S)-3-Hydroxybutanoyl-CoA:NADP+ oxidoreductase (EC 1.1.1.157, 1.1.1.35), encoded by XAC1318 or XAC2013.
- 2 H(+) + succinate(2-) + NADPH ⇌ 4-oxobutanoate + H2O + NADP(+) in the intracellular. Succinate-semialdehyde:NADP+ oxidoreductase (EC 1.2.1.16, 1.2.1.79), encoded by XAC2469 or MetaCyc_GH55_2469_MONOMER.
- H(+) + acetoacetyl-CoA(4-) + NADPH ⇌ (R)-3-hydroxybutanoyl-CoA(4-) + NADP(+) in the intracellular. (R)-3-Hydroxybutanoyl-CoA:NADP+ oxidoreductase (EC 1.1.1.36), encoded by XAC2401 or XAC3486.
- H2O + crotonoyl-CoA(4-) ⇌ (R)-3-hydroxybutanoyl-CoA(4-) in the intracellular. (3R)-3-Hydroxybutanoyl-CoA hydro-lyase (EC 1.1.1.36, 4.2.1.55), encoded by XAC1584 or MetaCyc_GH55_1584_MONOMER.
- H(+) + butanal + NADPH ⇌ butan-1-ol + NADP(+) in the intracellular. R03545 (EC 1.1.1.-), encoded by XAC0322 or XAC2277.
- H(+) + NADH(2-) + butanal ⇌ butan-1-ol + NAD(+) in the intracellular. R03544 (EC 1.1.1.-), encoded by XAC0322 or XAC2277.
- (R)-3-hydroxybutanoate + NAD(+) ⇌ H(+) + NADH(2-) + acetoacetate in the intracellular. (R)-3-Hydroxybutanoate:NAD+ oxidoreductase (EC 1.1.1.30), encoded by XAC2045 or MetaCyc_GH55_2045_MONOMER.
- acetoacetate + acetyl-CoA(4-) ⇌ (3S)-3-hydroxy-3-methylglutaryl-CoA(5-) in the intracellular. (S)-3-hydroxy-3-methylglutaryl-CoA acetoacetate-lyase (acetyl-CoA-forming) (EC 4.1.3.4), encoded by XAC1851 or MetaCyc_GH55_1851_MONOMER.
- acetoacetate + succinyl-CoA(5-) ⇌ acetoacetyl-CoA(4-) + succinate(2-) in the intracellular. succinyl-CoA:acetoacetate CoA-transferase (EC 2.8.3.5), encoded by XAC3577 or XAC3578.
- CoA + acetoacetyl-CoA(4-) ⇌ 2 acetyl-CoA(4-) in the intracellular. Acetyl-CoA:acetyl-CoA C-acetyltransferase (EC 2.3.1.16, 2.3.1.9), encoded by XAC0213 or XAC1348.
- H(+) + 2-hydroxyglutarate(2-) + acetyl-CoA(4-) ⇌ acetate + 2-Hydroxyglutaryl-CoA in the intracellular. (E)-Glutaconate CoA-transferase (EC 2.8.3.12), encoded by XAC0364 or XAC0365.
- acetyl-CoA(4-) + butyrate ⇌ butanoyl-CoA + acetate in the intracellular. Butanoyl-CoA:acetate CoA-transferase (EC 2.8.3.8), encoded by MetaCyc_GH55_3578_MONOMER.
- H(+) + crotonoyl-CoA(4-) + FADH2 ⇌ H(+) + butanoyl-CoA + FAD in the intracellular. Butanoyl-CoA:oxygen 2-oxidoreductase (EC 1.3.3.6, 1.3.8.1, 1.3.8.7, 1.3.99.-, 1.3.99.2, 1.3.99.3), encoded by XAC3054.
- H(+) + NADH(2-) + crotonoyl-CoA(4-) ⇌ butanoyl-CoA + NAD(+) in the intracellular. Butanoyl-CoA:(acceptor) 2,3-oxidoreductase (EC 1.3.1.44, 1.3.8.1, 1.3.99.2), encoded by XAC3054.
- H(+) + butanoyl-CoA + NADPH ⇌ butanal + CoA + NADP(+) in the intracellular. butanal:NADP+ oxidoreductase (CoA-acylating) (EC 1.2.1.10, 1.2.1.57), no gene assigned.
- 2 H(+) + NADH(2-) + succinate(2-) ⇌ 4-oxobutanoate + H2O + NAD(+) in the intracellular. Succinate-semialdehyde:NAD+ oxidoreductase (EC 1.2.1.16, 1.2.1.24), encoded by XAC2469.
- 4-oxobutanoate + L-glutamate ⇌ 4-aminobutanoate + 2-oxoglutarate in the intracellular. 4-aminobutanoate:2-oxoglutarate aminotransferase (EC 2.6.1.19), no gene assigned.
- CoA + pyruvate ⇌ acetyl-CoA(4-) + formate in the intracellular. Acetyl-CoA:formate C-acetyltransferase (EC 1.97.1.4, 2.3.1.54), encoded by XAC0443 or XAC0445 or XAC0446 or XAC0576 or XAC1533 or XAC3659 or XAC3661.
- H(+) + CO(2) + reduced ferredoxin + acetyl-CoA(4-) ⇌ CoA + oxidized ferredoxin + pyruvate in the intracellular. pyruvate:ferredoxin 2-oxidoreductase (CoA-acetylating) (EC 1.2.7.-, 1.2.7.1), encoded by XAC0443 or XAC0445 or XAC0446 or XAC0576 or XAC1533 or XAC3659 or XAC3661.
- H(+) + 2 pyruvate ⇌ CO(2) + 2-acetyllactate in the intracellular. pyruvate:pyruvate acetaldehydetransferase (decarboxylating) (EC 2.2.1.6, 4.1.3.18), encoded by XAC3452 or XAC3453 or MetaCyc_GH55_3453_MONOMER or MetaCyc_GH55_3452_MONOMER.
- H(+) + trans-glutaconyl-CoA ⇌ CO(2) + crotonoyl-CoA(4-) in the intracellular. Glutaconyl-1-CoA carboxy-lyase (EC 1.3.8.6, 4.1.1.70), encoded by MetaCyc_GH55_1472_MONOMER.
- succinate(2-) + Ubiquinone ⇌ Ubiquinol + fumarate(2-) in the intracellular. Succinate:ubiquinone oxidoreductase (EC 1.3.5.1), encoded by XAC2075 or XAC2076 or XAC2077 or XAC2078.
- fumarate(2-) ⇌ maleate(2-) in the intracellular. Maleate cis-trans-isomerase (EC 5.2.1.1), no gene assigned.